Pathway: Lipopolysaccharide biosynthesis - Rhodococcus opacus B4
KEGG pathway rop00540
Organism: Rhodococcus opacus B4 (Prokaryotes > Bacteria > Actinomycetota > Rhodococcus)
Genes are placed on KEGG's reference pathway by orthology. The organism may not use every step.
Class: Metabolism > Glycan biosynthesis and metabolism

[Reactions]
- UDP-N-acetyl-alpha-D-glucosamine => UDP-3-O-(3-hydroxytetradecanoyl)-N-acetylglucosamine. (3R)-3-Hydroxytetradecanoyl-[acyl-carrier protein] + UDP-N-acetyl-alpha-D-glucosamine <=> Acyl-carrier protein + UDP-3-O-(3-hydroxytetradecanoyl)-N-acetylglucosamine (R04567, EC 2.3.1.129). Catalysed by UDP-N-acetylglucosamine acyltransferase: ROP_39640.
- Sedoheptulose 7-phosphate <=> D-glycero-beta-D-manno-Heptose 7-phosphate (R05645, EC 5.3.1.28). Catalysed by D-sedoheptulose 7-phosphate isomerase: gmhA (ROP_47180).
- Sedoheptulose 7-phosphate <=> D-glycero-alpha-D-manno-Heptose 7-phosphate (R09769, EC 5.3.1.28). Catalysed by D-sedoheptulose 7-phosphate isomerase: gmhA.
